methylglyoxal degradation III in an organism or community that the file does not name
Subsystem of agita_genomic (mishakula-group/Dechloromonas_agitata_GSM), a genome-scale metabolic model of an organism or community that the file does not name. It holds 26 reactions and 2 genes.

1. Glycerol:NAD+ oxidoreductase (ALCD19), EC 1.1.1.21, 1.1.1.139
   NAD-c0 + Glycerol-c0 -> H+-c0 + NADH-c0 + D-Glyceraldehyde-c0  (cytosol)
   Genes: NZ_KI912532_1_1578478_1579611 or NZ_KI912532_1_2258826_2259962 Closed in the default model.

2. Glycerol:NADP+ oxidoreductase (ALCD19y), EC 1.1.1.2
   NADP-c0 + Glycerol-c0 <-> H+-c0 + NADPH-c0 + D-Glyceraldehyde-c0  (cytosol)
   Genes: NZ_KI912532_1_2258826_2259962

3. xylitol:NADP+ oxidoreductase (XYLR), EC 1.1.1.21, 1.1.1.139
   NADP-c0 + Xylitol-c0 <-> H+-c0 + NADPH-c0 + Xylose-c0  (cytosol)
   Genes: NZ_KI912532_1_2258826_2259962

4. L-Arabitol:NAD+ 1-oxidoreductase (rxn01290_c0), EC 1.1.1.21, 1.1.1.139
   NAD-c0 + L-Lyxitol-c0 <-> H+-c0 + NADH-c0 + L-Arabinose  (cytosol)
   Genes: NZ_KI912532_1_2258826_2259962

5. L-Arabitol:NADP+ 1-oxidoreductase (rxn01291_c0), EC 1.1.1.21, 1.1.1.139
   NADP-c0 + L-Lyxitol-c0 <-> H+-c0 + NADPH-c0 + L-Arabinose  (cytosol)
   Genes: NZ_KI912532_1_2258826_2259962

6. D-Glucitol:NADP+ 1-oxidoreductase (rxn01310_c0), EC 1.1.1.21, 1.1.1.139
   NADP-c0 + Sorbitol-c0 <-> H+-c0 + D-Glucose-c0 + NADPH-c0  (cytosol)
   Genes: NZ_KI912532_1_2258826_2259962

7. (R)-Lactaldehyde:NAD+ oxidoreductase (LALDD2), EC 1.1.1.21, 1.1.1.139
   NAD-c0 + D-Lactaldehyde-c0 <-> H+-c0 + NADH-c0 + 2-Oxopropanal-c0  (cytosol)
   Genes: NZ_KI912532_1_2258826_2259962

8. Lactaldehyde:NAD+ 1-oxidoreductase (ALCD22_L), EC 1.1.1.21, 1.1.1.139
   NAD-c0 + L-Lactaldehyde-c0 <-> H+-c0 + NADH-c0 + 2-Oxopropanal-c0  (cytosol)
   Genes: NZ_KI912532_1_2258826_2259962

9. Propane-1,2-diol:NAD+ 1-oxidoreductase (rxn01879_c0), EC 1.1.1.21, 1.1.1.139
   NADP-c0 + 1,2-Propanediol <-> H+-c0 + NADPH-c0 + L-Lactaldehyde-c0  (cytosol)
   Genes: NZ_KI912532_1_2258826_2259962

10. Alditol:NADP+ 1-oxidoreductase (rxn06253_c0), EC 1.1.1.21, 1.1.1.139
   NADP-c0 + Alditol <-> H+-c0 + NADPH-c0 + Aldose  (cytosol)
   Genes: NZ_KI912532_1_2258826_2259962

11. galactitol:NAD+ 1-oxidoreductase (rxn11551_c0), EC 1.1.1.21, 1.1.1.139
   H+-c0 + NADH-c0 + Galactose-c0 <-> NAD-c0 + Dulcose-c0  (cytosol)
   Genes: NZ_KI912532_1_2258826_2259962

12. galactitol:NADP+ 1-oxidoreductase (GALOR), EC 1.1.1.21, 1.1.1.139
   H+-c0 + NADPH-c0 + Galactose-c0 <-> NADP-c0 + Dulcose-c0  (cytosol)
   Genes: NZ_KI912532_1_2258826_2259962

13. galactitol:NAD+ 1-oxidoreductase (rxn15122_c0), EC 1.1.1.21, 1.1.1.139
   H+-c0 + NADH-c0 + beta D-Galactose-c0 <-> NAD-c0 + Dulcose-c0  (cytosol)
   Genes: NZ_KI912532_1_2258826_2259962

14. galactitol:NAD+ 1-oxidoreductase (rxn15123_c0), EC 1.1.1.21, 1.1.1.139
   H+-c0 + NADH-c0 + Galactose-c0 <-> NAD-c0 + Dulcose-c0  (cytosol)
   Genes: NZ_KI912532_1_2258826_2259962

15. galactitol:NADP+ 1-oxidoreductase (rxn15126_c0), EC 1.1.1.21, 1.1.1.139
   H+-c0 + NADPH-c0 + beta D-Galactose-c0 <-> NADP-c0 + Dulcose-c0  (cytosol)
   Genes: NZ_KI912532_1_2258826_2259962

16. galactitol:NADP+ 1-oxidoreductase (rxn15127_c0), EC 1.1.1.21, 1.1.1.139
   H+-c0 + NADPH-c0 + Galactose-c0 <-> NADP-c0 + Dulcose-c0  (cytosol)
   Genes: NZ_KI912532_1_2258826_2259962

17. xylitol:NADP+ oxidoreductase (rxn15189_c0), EC 1.1.1.21, 1.1.1.139
   NADP-c0 + Xylitol-c0 <-> H+-c0 + NADPH-c0 + alpha-D-Xylose  (cytosol)
   Genes: NZ_KI912532_1_2258826_2259962

18. xylitol:NADP+ oxidoreductase (rxn15190_c0), EC 1.1.1.21, 1.1.1.139
   NADP-c0 + Xylitol-c0 <-> H+-c0 + NADPH-c0 + beta-D-Xylose  (cytosol)
   Genes: NZ_KI912532_1_2258826_2259962

19. L-Arabitol:NAD+ 1-oxidoreductase (rxn15238_c0), EC 1.1.1.21, 1.1.1.139
   NAD-c0 + L-Lyxitol-c0 <-> H+-c0 + NADH-c0 + beta-L-Arabinose  (cytosol)
   Genes: NZ_KI912532_1_2258826_2259962

20. L-Arabitol:NADP+ 1-oxidoreductase (rxn15240_c0), EC 1.1.1.21, 1.1.1.139
   NADP-c0 + L-Lyxitol-c0 <-> H+-c0 + NADPH-c0 + beta-L-Arabinose  (cytosol)
   Genes: NZ_KI912532_1_2258826_2259962

21. L-Arabitol:NAD+ 1-oxidoreductase (rxn15239_c0), EC 1.1.1.21, 1.1.1.139
   NAD-c0 + L-Lyxitol-c0 <-> H+-c0 + NADH-c0 + alpha-L-Arabinose  (cytosol)
   Genes: NZ_KI912532_1_2258826_2259962

22. L-Arabitol:NADP+ 1-oxidoreductase (rxn15241_c0), EC 1.1.1.21, 1.1.1.139
   NADP-c0 + L-Lyxitol-c0 <-> H+-c0 + NADPH-c0 + alpha-L-Arabinose  (cytosol)
   Genes: NZ_KI912532_1_2258826_2259962

23. Lactaldehyde:NAD+ 1-oxidoreductase (rxn15341_c0), EC 1.1.1.21, 1.1.1.139
   NAD-c0 + L-Lactaldehyde-c0 <-> H+-c0 + NADH-c0 + 2-Oxopropanal-c0  (cytosol)
   Genes: NZ_KI912532_1_2258826_2259962

24. Propane-1,2-diol:NAD+ 1-oxidoreductase (rxn15345_c0), EC 1.1.1.21, 1.1.1.139
   NADP-c0 + (S)-Propane-1,2-diol-c0 <-> H+-c0 + NADPH-c0 + L-Lactaldehyde-c0  (cytosol)
   Genes: NZ_KI912532_1_2258826_2259962

25. Propane-1,2-diol:NAD+ 1-oxidoreductase (rxn15346_c0), EC 1.1.1.21, 1.1.1.139
   NADP-c0 + (R)-1,2-Propanediol-c0 -> H+-c0 + NADPH-c0 + D-Lactaldehyde-c0  (cytosol)
   Genes: NZ_KI912532_1_2258826_2259962 Closed in the default model.

26. Alditol:NAD+ 1-oxidoreductase (rxn06252_c0), EC 1.1.1.21, 1.1.1.139
   NAD-c0 + Alditol -> H+-c0 + NADH-c0 + Aldose  (cytosol)
   Genes: NZ_KI912532_1_2258826_2259962 Closed in the default model.

Genes: NZ_KI912532_1_1578478_1579611, NZ_KI912532_1_2258826_2259962